AGORA2 Salmonella enterica subsp enterica serovar Enteritidis str 78 1757: Pyrimidine catabolism
Organism: Salmonella enterica subsp enterica serovar Enteritidis str 78 1757
12 reactions and 9 genes.

1. Cytosine Deaminase (CSND), EC 3.5.4.1
   cytosine + H2O + H+ => Ammonium + uracil  (cytosol)
   Genes: SEEE1757_RS31640

2. Pyrimidine-Nucleoside Phosphorylase (Uracil) (PYNP2r), EC 2.4.2.2, 2.4.2.3
   phosphate + Uridine <=> alpha-D-Ribose 1-phosphate + uracil  (cytosol)
   Genes: SEEE1757_RS26175

3. DUTP Diphosphatase (DUTPDP), EC 3.6.1.-, 3.6.1.23, 3.6.1.9
   dUTP + H2O => dUMP + H+ + Diphosphate  (cytosol)
   Genes: SEEE1757_RS30885

4. 5-Nucleotidase (dUMP) (NTD1), EC 3.1.3.5, 3.1.3.89
   dUMP + H2O => Deoxyuridine + phosphate  (cytosol)
   Genes: (SEEE1757_RS24740 or SEEE1757_RS44790 or SEEE1757_RS26625) or SEEE1757_RS29035

5. 5-Methylcytosine aminohydrolase (MCSNAH1r), EC 3.5.4.1
   5-Methylcytosine + H2O + H+ => Ammonium + Thymine  (cytosol)
   Genes: SEEE1757_RS31640

6. Thymidine Phosphorylase (TMDPP), EC 2.4.2.2, 2.4.2.4
   phosphate + Thymidine <=> 2-Deoxy-D-ribose 1-phosphate + Thymine  (cytosol)
   Genes: SEEE1757_RS26925

7. 5-Nucleotidase (UMP) (NTD2), EC 3.1.3.5
   H2O + UMP => phosphate + Uridine  (cytosol)
   Genes: SEEE1757_RS26625 or SEEE1757_RS24740 or SEEE1757_RS44790

8. 5-Nucleotidase (dCMP) (NTD3), EC 3.1.3.5, 3.1.3.89
   dCMP + H2O => Deoxycytidine + phosphate  (cytosol)
   Genes: SEEE1757_RS26625 or SEEE1757_RS44790 or SEEE1757_RS24740

9. Deoxycytidine Deaminase (DCYTD), EC 3.5.4.5
   Deoxycytidine + H2O + H+ => Deoxyuridine + Ammonium  (cytosol)
   Genes: SEEE1757_RS38960

10. 5-Nucleotidase (CMP) (NTD4), EC 3.1.3.5, 3.1.3.91
   CMP + H2O => Cytidine + phosphate  (cytosol)
   Genes: SEEE1757_RS26625 or SEEE1757_RS44790 or SEEE1757_RS24740

11. Cytidine Deaminase (CYTD), EC 3.5.4.5
   Cytidine + H2O + H+ => Ammonium + Uridine  (cytosol)
   Genes: SEEE1757_RS38960

12. 5-Nucleotidase (dTMP) (NTD5), EC 3.1.3.35, 3.1.3.5, 3.1.3.89
   dTMP + H2O => phosphate + Thymidine  (cytosol)
   Genes: SEEE1757_RS44790 or SEEE1757_RS24740 or SEEE1757_RS26625

Genes: SEEE1757_RS31640, SEEE1757_RS38960, SEEE1757_RS30885, SEEE1757_RS24740, SEEE1757_RS44790, SEEE1757_RS26625, SEEE1757_RS29035, SEEE1757_RS26175, SEEE1757_RS26925